Amino acids and related molecules in an organism or community that the file does not name
Subsystem of SRR9206395.asm1 (Gibbons-Lab/2021_microbiome_course_data), a genome-scale metabolic model of an organism or community that the file does not name. It holds 17 reactions and 13 genes.
The model file names no subsystems; reactions are grouped by the subsystem or pathway that their identifiers have in BiGG, VMH, KEGG or MetaCyc, so a group may be only a fragment of its pathway.

1. Tetrahydrodipicolinate acetyltransferase (APATi), EC 2.3.1.-, 2.3.1.89
   Acetyl-CoA + H2O + 2,3,4,5-Tetrahydrodipicolinate <-> N Acetyl L 2 amino 6 oxopimelate + CoA  (cytosol)
   Genes: k141_28_84 or k141_45_53

2. Acetyl L L diaminopimelate aminotransferase (APTA1i)
   N Acetyl L 2 amino 6 oxopimelate + L-Glutamate -> N6 Acetyl LL 2 6 diaminopimelate + 2-Oxoglutarate  (cytosol)
   Genes: k141_25_217

3. N6 acetyl LL 2 6 diaminoheptanedioate amidohydrolase (ADPDA)
   N6 Acetyl LL 2 6 diaminopimelate + H2O <-> LL-2,6-Diaminoheptanedioate + Acetate  (cytosol)

4. Histidinol phosphate transaminase (HSTPTr), EC 2.6.1.9
   L-Glutamate + 3-(Imidazol-4-yl)-2-oxopropyl phosphate <-> 2-Oxoglutarate + L-Histidinol phosphate  (cytosol)
   Genes: k141_34_233

5. Dihydroxy acid dehydratase  2 3 dihydroxy 3 methylpentanoate (DHAD3)
   (R)-2,3-Dihydroxy-3-methylpentanoate -> R 2 Oxo 3 methylpentanoate + H2O  (cytosol)
   Genes: k141_40_122

6. Isoleucine dehydrogenase (ILEDHr), EC 1.4.1.20, 1.4.1.9
   H2O + L-Isoleucine + NAD+ <-> R 2 Oxo 3 methylpentanoate + H+ + NADH + Ammonium  (cytosol)

7. Imidazole glycerol 3 phosphate synthase (IG3PS_1), EC 2.4.2.-, 4.1.3.-
   L-Glutamine + 5-[(5-phospho-1-deoxyribulos-1-ylamino)methylideneamino]-1-(5-phosphoribosyl)imidazole-4-carboxamide -> 5-Amino-1-(5-Phospho-D-ribosyl)imidazole-4-carboxamide + D-erythro-1-(Imidazol-4-yl)glycerol 3-phosphate + L-Glutamate + H+  (cytosol)
   Genes: k141_34_111 or (k141_34_111 and k141_34_113)

8. Imidazolonepropionase (IZPN_1), EC 3.5.2.7
   4-Imidazolone-5-propanoate + H2O -> N-Formimidoyl-L-glutamate  (cytosol)
   Genes: k141_45_193

9. L methionine S oxide reductase  trdrd (METSR_S1), EC 1.8.4.13, 1.8.4.14
   L Methionine S oxide + Reduced thioredoxin -> H2O + L-Methionine + Oxidized thioredoxin  (cytosol)
   Genes: k141_40_288

10. L methionine R oxide  H2O2 (METSR_R2)
   Hydrogen peroxide + L-Methionine -> H2O + L methionine R oxide  (cytosol)
   Genes: k141_40_288

11. L methionine R oxide reductase  trdrd (METSR_R1)
   L methionine R oxide + Reduced thioredoxin -> H2O + L-Methionine + Oxidized thioredoxin  (cytosol)
   Genes: k141_40_288

12. Phosphoribosyl AMP cyclohydrolase (PRAMPC_1), EC 3.5.4.19
   H2O + 1-(5-Phosphoribosyl)-AMP -> 1-(5-Phosphoribosyl)-5-[(5-phosphoribosylamino)methylideneamino]imidazole-4-carboxamide  (cytosol)
   Genes: k141_34_110

13. 5 deoxyribos 5 ylhomocysteinase (RHCYS), EC 4.4.1.21
   H2O + S-Ribosyl-L-homocysteine -> L-Homocysteine + D-Ribose  (cytosol)

14. Sulfinoalanine decarboxylase (SALADC2), EC 4.1.1.15, 4.1.1.29
   L-Cysteate + H+ -> CO2 + Taurine  (cytosol)

15. O succinylhomoserine lyase  methanethiol (SHSL3), EC 4.2.99.9
   Methanethiol + O-Succinyl-L-homoserine -> H+ + L-Methionine + Succinate  (cytosol)
   Genes: k141_40_312

16. Tryptophanase  L cysteine (TRPAS1), EC 4.4.1.1, 4.4.1.28, 4.4.1.8
   L-Cysteine + H2O -> Hydrogen sulfide + Ammonium + Pyruvate  (cytosol)
   Genes: k141_28_128

17. 2 keto 4 methylthiobutyrate transamination (UNK5)
   2-keto-4-methylthiobutyrate + L-Aspartate -> L-Methionine + Oxaloacetate  (cytosol)
   Genes: k141_18_29

Genes: k141_28_84, k141_45_53, k141_25_217, k141_40_122, k141_34_233, k141_34_111, k141_34_113, k141_45_193, k141_40_288, k141_34_110, k141_40_312, k141_28_128, k141_18_29